One subsystem of acAcidi_SEED_model (celawson87/reverseEcology), a genome-scale metabolic model of an organism or community that the file does not name: 5 reactions and 9 genes.
The model file names no subsystems; reactions are grouped by the subsystem or pathway that their identifiers have in BiGG, VMH, KEGG or MetaCyc, so a group may be only a fragment of its pathway.

1. L-Tyrosine:2-oxoglutarate aminotransferase, EC 2.6.1.5
   2-Oxoglutarate + L-Tyrosine <=> p-hydroxyphenylpyruvate + L-Glutamate  (cytosol_0)
   Genes: kb|g.261674.CDS.935 and unknown gene

2. 2-succinyl-5-enolpyruvyl-6-hydroxy-3-cyclohexene-1-carboxylate, EC 2.2.1.9
   Isochorismate + H+ + 2-Oxoglutarate => 2-Succinyl-5-enolpyruvyl-6-hydroxy-3-cyclohexene-1-carboxylate + CO2  (cytosol_0)
   Genes: kb|g.261674.CDS.1508 or kb|g.261674.CDS.859 or kb|g.261674.CDS.1650

3. O-succinylbenzoate-CoA synthase, EC 4.2.1.-
   SHCHC => Succinylbenzoate + H2O  (cytosol_0)
   Genes: kb|g.261674.CDS.2725 or kb|g.261674.CDS.904

4. O-Succinylbenzoate:CoA ligase (AMP-forming), EC 6.2.1.26
   Succinylbenzoate + H+ + ATP + CoA => AMP + Succinylbenzoyl-CoA + PPi  (cytosol_0)
   Genes: kb|g.261674.CDS.863

5. rxn03394, EC 1.14.13.-
   H+ + O2 + 2-Octaprenylphenol + NADPH => NADP + H2O + 2-Octaprenyl-6-hydroxyphenol  (cytosol_0)
   Genes: kb|g.261674.CDS.419 or kb|g.261674.CDS.2261

Subsystem: Ubiquinone and other terpenoid-quinone biosynthesis